Pathway: 2-Oxocarboxylic acid metabolism - Nitrosococcus halophilus
KEGG pathway nhl01210
Organism: Nitrosococcus halophilus (Prokaryotes > Bacteria > other Gammaproteobacteria > Nitrosococcus)
Derived from the reference map by orthology, which does not show that the pathway is active here.
Class: Pathway map

2-Oxocarboxylic acids, also called 2-oxo acids and alpha-keto acids, are the most elementary set of metabolites that includes pyruvate (2-oxopropanoate), 2-oxobutanoate, oxaloacetate (2-oxosuccinate) and 2-oxoglutarate. This diagram illustrates the architecture of chain extension and modification reaction modules for 2-oxocarboxylic acids. The chain extension module RM001 is a tricarboxylic pathway where acetyl-CoA derived carbon is used to extend the chain length by one. The chain modification modules RM002 (including RM032) and RM033, together with a reductive amination step (RC00006 or RC00036), generate basic and branched-chain amino acids, respectively. The modification module RM030 is used in the biosynthesis of glucosinolates, a class of plant secondary metabolites, for conversion to oxime followed by addition of thio-glucose moiety. Furthermore, the chain extension from 2-oxoadipate to 2-oxosuberate is followed by coenzyme B biosynthesis in methonogenic archaea.

## Valine/isoleucine biosynthesis, pyruvate => valine / 2-oxobutanoate => isoleucine (module M00019, complete in this genome)
(1) Pyruvate => (S)-2-Acetolactate. (S)-2-Acetolactate + CO2 <=> 2 Pyruvate (R00226, EC 2.2.1.6). Catalysed by acetolactate synthase I/II/III large subunit: Nhal_0655, Nhal_1401; acetolactate synthase I/III small subunit: Nhal_0656.
(2) (S)-2-Acetolactate <=> 3-Hydroxy-3-methyl-2-oxobutanoic acid (R05071, EC 1.1.1.86). Catalysed by ketol-acid reductoisomerase: Nhal_0657.
(3) 3-Hydroxy-3-methyl-2-oxobutanoic acid => (R)-2,3-Dihydroxy-3-methylbutanoate. (R)-2,3-Dihydroxy-3-methylbutanoate + NADP+ <=> 3-Hydroxy-3-methyl-2-oxobutanoic acid + NADPH + H+ (R04440, EC 1.1.1.86). Catalysed by ketol-acid reductoisomerase: Nhal_0657.
  Alternative to steps 2-3: (S)-2-Acetolactate => (R)-2,3-Dihydroxy-3-methylbutanoate. (R)-2,3-Dihydroxy-3-methylbutanoate + NADP+ <=> (S)-2-Acetolactate + NADPH + H+ (R04439, EC 1.1.1.86). Catalysed by ketol-acid reductoisomerase: Nhal_0657.
(4) (R)-2,3-Dihydroxy-3-methylbutanoate => 3-Methyl-2-oxobutanoic acid. (R)-2,3-Dihydroxy-3-methylbutanoate <=> 3-Methyl-2-oxobutanoic acid + H2O (R04441, EC 4.2.1.9). Catalysed by dihydroxy-acid dehydratase: Nhal_3274.
(5) 3-Methyl-2-oxobutanoic acid <=> L-Valine. L-Valine + 2-Oxoglutarate <=> 3-Methyl-2-oxobutanoic acid + L-Glutamate (R01214, EC 2.6.1.42). Catalysed by branched-chain amino acid aminotransferase: Nhal_0174.
(6) New starting compound: 2-Oxobutanoate => (S)-2-Aceto-2-hydroxybutanoate. Pyruvate + 2-Oxobutanoate <=> (S)-2-Aceto-2-hydroxybutanoate + CO2 (R08648, EC 2.2.1.6). Catalysed by acetolactate synthase I/II/III large subunit: Nhal_0655, Nhal_1401; acetolactate synthase I/III small subunit: Nhal_0656.
(7) (S)-2-Aceto-2-hydroxybutanoate <=> (R)-3-Hydroxy-3-methyl-2-oxopentanoate (R05069, EC 1.1.1.86). Catalysed by ketol-acid reductoisomerase: Nhal_0657.
(8) (R)-3-Hydroxy-3-methyl-2-oxopentanoate => (R)-2,3-Dihydroxy-3-methylpentanoate. (R)-2,3-Dihydroxy-3-methylpentanoate + NADP+ <=> (R)-3-Hydroxy-3-methyl-2-oxopentanoate + NADPH + H+ (R05068, EC 1.1.1.86). Catalysed by ketol-acid reductoisomerase: Nhal_0657.
(9) (R)-2,3-Dihydroxy-3-methylpentanoate => (S)-3-Methyl-2-oxopentanoic acid. (R)-2,3-Dihydroxy-3-methylpentanoate <=> (S)-3-Methyl-2-oxopentanoic acid + H2O (R05070, EC 4.2.1.9). Catalysed by dihydroxy-acid dehydratase: Nhal_3274.
(10) (S)-3-Methyl-2-oxopentanoic acid <=> L-Isoleucine. L-Isoleucine + 2-Oxoglutarate <=> (S)-3-Methyl-2-oxopentanoic acid + L-Glutamate (R02199, EC 2.6.1.42). Catalysed by branched-chain amino acid aminotransferase: Nhal_0174.

## Citrate cycle, first carbon oxidation, oxaloacetate => 2-oxoglutarate (module M00010, complete in this genome)
(1) Oxaloacetate + Acetyl-CoA => Citrate. Citrate + CoA <=> Acetyl-CoA + H2O + Oxaloacetate (R00351, EC 2.3.3.1, 2.3.3.5). Catalysed by citrate synthase: Nhal_0580, Nhal_1402; 2-methylcitrate synthase: Nhal_0580, Nhal_1207.
(2) Citrate => Isocitrate. Citrate <=> cis-Aconitate + H2O (R01325, EC 4.2.1.3). Catalysed by aconitate hydratase: Nhal_1482; aconitate hydratase 2 / 2-methylisocitrate dehydratase: Nhal_2787. Then: Isocitrate <=> cis-Aconitate + H2O (R01900, EC 4.2.1.3). Catalysed by aconitate hydratase: Nhal_1482; aconitate hydratase 2 / 2-methylisocitrate dehydratase: Nhal_2787. Alternatively: Citrate <=> Isocitrate (R01324, EC 4.2.1.3). Catalysed by aconitate hydratase: Nhal_1482; aconitate hydratase 2 / 2-methylisocitrate dehydratase: Nhal_2787.
(3) Isocitrate => 2-Oxoglutarate. Isocitrate + NADP+ <=> Oxalosuccinate + NADPH + H+ (R01899, EC 1.1.1.42). Catalysed by isocitrate dehydrogenase: Nhal_2539. Then: Oxalosuccinate <=> 2-Oxoglutarate + CO2 (R00268, EC 1.1.1.42). Catalysed by isocitrate dehydrogenase: Nhal_2539. Alternatively: Isocitrate + NADP+ <=> 2-Oxoglutarate + CO2 + NADPH + H+ (R00267, EC 1.1.1.42). Catalysed by isocitrate dehydrogenase: Nhal_2539.

## Ornithine biosynthesis, glutamate => ornithine (module M00028, complete in this genome)
(1) L-Glutamate => N-Acetyl-L-glutamate. Acetyl-CoA + L-Glutamate <=> CoA + N-Acetyl-L-glutamate (R00259, EC 2.3.1.1). Catalysed by glutamate N-acetyltransferase / amino-acid N-acetyltransferase: Nhal_0502; amino-acid N-acetyltransferase: Nhal_3281.
(2) N-Acetyl-L-glutamate => N-Acetyl-L-glutamate 5-phosphate. ATP + N-Acetyl-L-glutamate <=> ADP + N-Acetyl-L-glutamate 5-phosphate (R02649, EC 2.7.2.8). Catalysed by acetylglutamate kinase: Nhal_3801.
(3) N-Acetyl-L-glutamate 5-phosphate => N-Acetyl-L-glutamate 5-semialdehyde. N-Acetyl-L-glutamate 5-semialdehyde + Orthophosphate + NADP+ <=> N-Acetyl-L-glutamate 5-phosphate + NADPH + H+ (R03443, EC 1.2.1.38). Catalysed by N-acetyl-gamma-glutamyl-phosphate reductase: Nhal_3566.
(4) N-Acetyl-L-glutamate 5-semialdehyde => N-Acetylornithine. N-Acetylornithine + 2-Oxoglutarate <=> N-Acetyl-L-glutamate 5-semialdehyde + L-Glutamate (R02283, EC 2.6.1.11). Catalysed by acetylornithine/N-succinyldiaminopimelate aminotransferase: Nhal_2271.
(5) N-Acetylornithine => L-Ornithine. N-Acetylornithine + H2O <=> Acetate + L-Ornithine (R00669, EC 3.5.1.16). Catalysed by acetylornithine deacetylase: Nhal_3494. Alternatively: N-Acetylornithine + L-Glutamate <=> L-Ornithine + N-Acetyl-L-glutamate (R02282, EC 2.3.1.35). Catalysed by glutamate N-acetyltransferase / amino-acid N-acetyltransferase: Nhal_0502.

## Leucine biosynthesis, 2-oxoisovalerate => 2-oxoisocaproate (module M00432, complete in this genome)
(1) 3-Methyl-2-oxobutanoic acid + Acetyl-CoA => alpha-Isopropylmalate. alpha-Isopropylmalate + CoA <=> Acetyl-CoA + 3-Methyl-2-oxobutanoic acid + H2O (R01213, EC 2.3.3.13). Catalysed by 2-isopropylmalate synthase: Nhal_0659.
(2) alpha-Isopropylmalate => (2R,3S)-3-Isopropylmalate. alpha-Isopropylmalate <=> 2-Isopropylmaleate + H2O (R03968, EC 4.2.1.33). Catalysed by 3-isopropylmalate/(R)-2-methylmalate dehydratase large subunit: Nhal_0270; 3-isopropylmalate/(R)-2-methylmalate dehydratase small subunit: Nhal_1961. Then: (2R,3S)-3-Isopropylmalate <=> 2-Isopropylmaleate + H2O (R04001, EC 4.2.1.33). Catalysed by 3-isopropylmalate/(R)-2-methylmalate dehydratase large subunit: Nhal_0270; 3-isopropylmalate/(R)-2-methylmalate dehydratase small subunit: Nhal_1961.
(3) (2R,3S)-3-Isopropylmalate => 4-Methyl-2-oxopentanoate. (2R,3S)-3-Isopropylmalate + NAD+ <=> (2S)-2-Isopropyl-3-oxosuccinate + NADH + H+ (R04426, EC 1.1.1.85). Catalysed by 3-isopropylmalate dehydrogenase: Nhal_1962. Then: 4-Methyl-2-oxopentanoate + CO2 <=> (2S)-2-Isopropyl-3-oxosuccinate (R01652). Non-enzymatic.

## Ectoine biosynthesis, aspartate => ectoine (module M00033, complete in this genome)
(1) L-Aspartate => 4-Phospho-L-aspartate. ATP + L-Aspartate <=> ADP + 4-Phospho-L-aspartate (R00480, EC 2.7.2.4). Catalysed by aspartate kinase: Nhal_1121, Nhal_1976.
(2) 4-Phospho-L-aspartate => L-Aspartate 4-semialdehyde. L-Aspartate 4-semialdehyde + Orthophosphate + NADP+ <=> 4-Phospho-L-aspartate + NADPH + H+ (R02291, EC 1.2.1.11). Catalysed by aspartate-semialdehyde dehydrogenase: Nhal_1963.
(3) L-Aspartate 4-semialdehyde => L-2,4-Diaminobutanoate. L-Glutamate + L-Aspartate 4-semialdehyde <=> 2-Oxoglutarate + L-2,4-Diaminobutanoate (R06977, EC 2.6.1.76). Catalysed by diaminobutyrate-2-oxoglutarate transaminase: Nhal_2707.
(4) L-2,4-Diaminobutanoate => N(gamma)-Acetyldiaminobutyrate. L-2,4-Diaminobutanoate + Acetyl-CoA <=> N(gamma)-Acetyldiaminobutyrate + CoA (R06978, EC 2.3.1.178). Catalysed by L-2,4-diaminobutyric acid acetyltransferase: Nhal_2708.
(5) N(gamma)-Acetyldiaminobutyrate => Ectoine. N(gamma)-Acetyldiaminobutyrate <=> H2O + Ectoine (R06979, EC 4.2.1.108). Catalysed by L-ectoine synthase: Nhal_1975.

## Isoleucine biosynthesis, pyruvate => 2-oxobutanoate (module M00535, partly present)
(1) Pyruvate => (R)-2-Methylmalate. Reaction R07399. No gene is listed for this step.
(2) (R)-2-Methylmalate => 2-Methylmaleate. (R)-2-Methylmalate <=> 2-Methylmaleate + H2O (R03896, EC 4.2.1.35). Catalysed by 3-isopropylmalate/(R)-2-methylmalate dehydratase large subunit: Nhal_0270; 3-isopropylmalate/(R)-2-methylmalate dehydratase small subunit: Nhal_1961.
(3) 2-Methylmaleate => D-erythro-3-Methylmalate. 2-Methylmaleate + H2O <=> D-erythro-3-Methylmalate (R03898, EC 4.2.1.35). Catalysed by 3-isopropylmalate/(R)-2-methylmalate dehydratase large subunit: Nhal_0270; 3-isopropylmalate/(R)-2-methylmalate dehydratase small subunit: Nhal_1961.
(4) D-erythro-3-Methylmalate => 2-Oxobutanoate. 2-Oxobutanoate + CO2 + NADH + H+ <=> D-erythro-3-Methylmalate + NAD+ (R00994, EC 1.1.1.85). Catalysed by 3-isopropylmalate dehydrogenase: Nhal_1962.

## Further reactions
  Links 2-Oxoglutarate + L-Phenylalanine and L-Glutamate + Phenylpyruvate. L-Phenylalanine + 2-Oxoglutarate <=> Phenylpyruvate + L-Glutamate (R00694, EC 2.6.1.1). Catalysed by aspartate aminotransferase: Nhal_3183, Nhal_3210.
  Links 2-Oxoglutarate + L-Tyrosine and L-Glutamate + 3-(4-Hydroxyphenyl)pyruvate. L-Tyrosine + 2-Oxoglutarate <=> 3-(4-Hydroxyphenyl)pyruvate + L-Glutamate (R00734, EC 2.6.1.1). Catalysed by aspartate aminotransferase: Nhal_3183, Nhal_3210.
  2-Oxoglutarate => Succinyl-CoA. 2-Oxoglutarate + CoA + NAD+ <=> Succinyl-CoA + CO2 + NADH + H+ (R08549, EC 1.2.1.105). Catalysed by 2-oxoglutarate dehydrogenase E1 component: Nhal_0099; dihydrolipoyl dehydrogenase: Nhal_0101, Nhal_2782, Nhal_2902; 2-oxoglutarate dehydrogenase E2 component (dihydrolipoamide succinyltransferase): Nhal_0100.
  2-Oxoadipate => Glutaryl-CoA. 2-Oxoadipate + CoA + NAD+ <=> Glutaryl-CoA + CO2 + NADH + H+ (R01933, EC 1.2.1.-). Catalysed by dihydrolipoyl dehydrogenase: Nhal_0101, Nhal_2782, Nhal_2902; 2-oxoglutarate dehydrogenase E2 component (dihydrolipoamide succinyltransferase): Nhal_0100.
  Pyruvate => Acetyl-CoA. Pyruvate + CoA + NAD+ <=> Acetyl-CoA + CO2 + NADH + H+ (R00209, EC 1.2.1.104). Catalysed by pyruvate dehydrogenase E1 component subunit alpha: Nhal_2152, Nhal_2780; pyruvate dehydrogenase E1 component subunit beta: Nhal_2153, Nhal_2781; pyruvate dehydrogenase E1 component: Nhal_2900; dihydrolipoyl dehydrogenase: Nhal_0101, Nhal_2782, Nhal_2902; pyruvate dehydrogenase E2 component (dihydrolipoyllysine-residue acetyltransferase): Nhal_2154, Nhal_2901.
  3-Methyl-2-oxobutanoic acid => 2-Methylpropanoyl-CoA. 3-Methyl-2-oxobutanoic acid + CoA + NAD+ <=> 2-Methylpropanoyl-CoA + CO2 + NADH + H+ (R01210, EC 1.2.1.25). Catalysed by 2-oxoisovalerate dehydrogenase E1 component subunit alpha: Nhal_1213; 2-oxoisovalerate dehydrogenase E1 component subunit beta: Nhal_1212; dihydrolipoyl dehydrogenase: Nhal_0101, Nhal_2782, Nhal_2902; 2-oxoisovalerate dehydrogenase E2 component (dihydrolipoyl transacylase): Nhal_1211.
  2-Oxobutanoate <=> (S)-2-Aminobutanoate. (S)-2-Aminobutanoate + 2-Oxoglutarate <=> 2-Oxobutanoate + L-Glutamate (R10991, EC 2.6.1.42). Catalysed by branched-chain amino acid aminotransferase: Nhal_0174.
  (S)-3-Methyl-2-oxopentanoic acid => (S)-2-Methylbutanoyl-CoA. (S)-3-Methyl-2-oxopentanoic acid + CoA + NAD+ <=> (S)-2-Methylbutanoyl-CoA + CO2 + NADH + H+ (R03171, EC 1.2.1.25). Catalysed by 2-oxoisovalerate dehydrogenase E1 component subunit alpha: Nhal_1213; 2-oxoisovalerate dehydrogenase E1 component subunit beta: Nhal_1212; dihydrolipoyl dehydrogenase: Nhal_0101, Nhal_2782, Nhal_2902; 2-oxoisovalerate dehydrogenase E2 component (dihydrolipoyl transacylase): Nhal_1211.
  Oxaloacetate <=> L-Aspartate. L-Aspartate + 2-Oxoglutarate <=> Oxaloacetate + L-Glutamate (R00355, EC 2.6.1.1). Catalysed by aspartate aminotransferase: Nhal_3183, Nhal_3210.
  alpha-Isopropylmalate => (2R,3S)-3-Isopropylmalate. (2R,3S)-3-Isopropylmalate <=> alpha-Isopropylmalate (R10170, EC 4.2.1.33). Catalysed by 3-isopropylmalate/(R)-2-methylmalate dehydratase large subunit: Nhal_0270; 3-isopropylmalate/(R)-2-methylmalate dehydratase small subunit: Nhal_1961.
  (2R,3S)-3-Isopropylmalate => 4-Methyl-2-oxopentanoate. (2R,3S)-3-Isopropylmalate + NAD+ <=> 4-Methyl-2-oxopentanoate + CO2 + NADH + H+ (R10052, EC 1.1.1.85). Catalysed by 3-isopropylmalate dehydrogenase: Nhal_1962.
  4-Methyl-2-oxopentanoate <=> L-Leucine. L-Leucine + 2-Oxoglutarate <=> 4-Methyl-2-oxopentanoate + L-Glutamate (R01090, EC 2.6.1.42). Catalysed by branched-chain amino acid aminotransferase: Nhal_0174.
  4-Methyl-2-oxopentanoate => 3-Methylbutanoyl-CoA. 4-Methyl-2-oxopentanoate + CoA + NAD+ <=> 3-Methylbutanoyl-CoA + CO2 + NADH + H+ (R01651, EC 1.2.1.25). Catalysed by 2-oxoisovalerate dehydrogenase E1 component subunit alpha: Nhal_1213; 2-oxoisovalerate dehydrogenase E1 component subunit beta: Nhal_1212; dihydrolipoyl dehydrogenase: Nhal_0101, Nhal_2782, Nhal_2902; 2-oxoisovalerate dehydrogenase E2 component (dihydrolipoyl transacylase): Nhal_1211.
  L-Alanine <=> Pyruvate. L-Alanine + Glyoxylate <=> Pyruvate + Glycine (R00369, EC 2.6.1.44). Catalysed by alanine-glyoxylate transaminase / serine-glyoxylate transaminase / serine-pyruvate transaminase: Nhal_2764.
  2-(2'-Methylthio)ethylmalic acid <=> 3-(2'-Methylthio)ethylmalic acid (R08620, EC 4.2.1.170). Catalysed by 3-isopropylmalate/(R)-2-methylmalate dehydratase large subunit: Nhal_0270.
  Links 2-Oxo-5-methylthiopentanoic acid and Homomethionine. 2-Oxo-5-methylthiopentanoic acid + L-Amino acid <=> Homomethionine + 2-Oxo acid (R08622, EC 2.6.1.-). Catalysed by branched-chain amino acid aminotransferase: Nhal_0174.
  2-(3'-Methylthio)propylmalic acid <=> 3-(3'-Methylthio)propylmalic acid (R08624, EC 4.2.1.170). Catalysed by 3-isopropylmalate/(R)-2-methylmalate dehydratase large subunit: Nhal_0270.
  Links 2-Oxo-6-methylthiohexanoic acid and Dihomomethionine. 2-Oxo-6-methylthiohexanoic acid + L-Amino acid <=> Dihomomethionine + 2-Oxo acid (R08626, EC 2.6.1.-). Catalysed by branched-chain amino acid aminotransferase: Nhal_0174.
  2-(4'-Methylthio)butylmalic acid <=> 3-(4'-Methylthio)butylmalic acid (R08628, EC 4.2.1.170). Catalysed by 3-isopropylmalate/(R)-2-methylmalate dehydratase large subunit: Nhal_0270.
  2-(5'-Methylthio)pentylmalic acid <=> 3-(5'-Methylthio)pentylmalic acid (R08634, EC 4.2.1.170). Catalysed by 3-isopropylmalate/(R)-2-methylmalate dehydratase large subunit: Nhal_0270.
  2-(6'-Methylthio)hexylmalic acid <=> 3-(6'-Methylthio)hexylmalic acid (R08641, EC 4.2.1.170). Catalysed by 3-isopropylmalate/(R)-2-methylmalate dehydratase large subunit: Nhal_0270.
  2-(7'-Methylthio)heptylmalic acid <=> 3-(7'-Methylthio)heptylmalic acid (R08645, EC 4.2.1.170). Catalysed by 3-isopropylmalate/(R)-2-methylmalate dehydratase large subunit: Nhal_0270.

## Modules complete in this genome
  Valine/isoleucine biosynthesis, pyruvate => valine / 2-oxobutanoate => isoleucine (M00019)
  Ornithine biosynthesis, glutamate => ornithine (M00028)
  Ectoine biosynthesis, aspartate => ectoine (M00033)
  Citrate cycle, first carbon oxidation, oxaloacetate => 2-oxoglutarate (M00010)
  Citrate cycle, second carbon oxidation, 2-oxoglutarate => oxaloacetate (M00011)
  Leucine biosynthesis, 2-oxoisovalerate => 2-oxoisocaproate (M00432)
  Pyruvate oxidation, pyruvate => acetyl-CoA (M00307)

## Related pathways
  Citrate cycle (TCA cycle); Arginine biosynthesis; Alanine, aspartate and glutamate metabolism; Glycine, serine and threonine metabolism; Cysteine and methionine metabolism; Valine, leucine and isoleucine biosynthesis; Lysine biosynthesis; Lysine degradation; Pyruvate metabolism; Propanoate metabolism; Methane metabolism
